Lactobacillus plantarum strain S11T3E (Tjmoutinho/Lactobacillus): Carbon fixation in photosynthetic organisms
Organism: Lactiplantibacillus plantarum
4 reactions and 4 genes.
The model file names no subsystems; reactions are grouped by the subsystem or pathway that their identifiers have in BiGG, VMH, KEGG or MetaCyc, so a group may be only a fragment of its pathway.

- Sedoheptulose 1,7-bisphosphate <-> Glycerone-phosphate + D-Erythrose4-phosphate in the cytosol. Sedoheptulose 1,7-bisphosphate D-glyceraldehyde-3-phosphate-lyase (EC 4.1.2.-, 4.1.2.13), encoded by 1590_._480_._peg_._2521.
- D-fructose-6-phosphate + Glyceraldehyde3-phosphate <-> D-Xylulose5-phosphate + D-Erythrose4-phosphate in the cytosol. D-Fructose 6-phosphate:D-glyceraldehyde-3-phosphate glycolaldehyde transferase (EC 2.2.1.1), encoded by 1590_._480_._peg_._288.
- H2O + Sedoheptulose 1,7-bisphosphate -> Phosphate + Sedoheptulose7-phosphate in the cytosol. Sedoheptulose 1,7-bisphosphate 1-phosphohydrolase (EC 3.1.3.11, 3.1.3.37), encoded by 1590_._480_._peg_._531.
- Phosphate + D-fructose-6-phosphate -> H2O + Acetylphosphate + D-Erythrose4-phosphate in the cytosol. D-fructose-6-phosphate D-erythrose-4-phosphate-lyase (adding phosphate; acetyl-phosphate-forming) (EC 4.1.2.22), encoded by 1590_._480_._peg_._134.